One subsystem of Lactobacillus iners SPIN 2503V10-D (Tjmoutinho/Lactobacillus), a genome-scale metabolic model of Lactobacillus iners: 4 reactions and 2 genes.
The model file names no subsystems; reactions are grouped by the subsystem or pathway that their identifiers have in BiGG, VMH, KEGG or MetaCyc, so a group may be only a fragment of its pathway.

- H2O + H+ + Cyromazine <-> NH3 + N-Cyclopropylammeline in the cytosol. rxn04779 (EC 3.5.4.-), encoded by 879296_._3_._peg_._164.
- H2O + H+ + N-Cyclopropylammeline <-> NH3 + N-Cyclopropylammelide in the cytosol. rxn04780 (EC 3.5.4.-), encoded by 879296_._3_._peg_._164.
- H2O + H+ + N-Cyclopropylammelide <-> Cyanuric acid + Cyclopropylamine in the cytosol. rxn04781 (EC 3.5.4.-), encoded by 879296_._3_._peg_._164.
- H2O + Biuret <-> NH3 + Allophanate in the cytosol. biuret amidohydrolase (EC 3.5.1.84), encoded by 879296_._3_._peg_._343.

Genes: 879296_._3_._peg_._164, 879296_._3_._peg_._343

Subsystem: Atrazine degradation